# S-Adenosyl-L-Methionine Biosynthesis (SMP0437427)

Organism: Paraprevotella xylaniphila YIT 11841
Category: Metabolite Pathway / Metabolic
Propagated by homology from SMP0000857

## Summary
S-adenosyl-L-methionine biosynthesis(SAM) is synthesized in the cytosol of the cell from L-methionine and ATP. This reaction is catalyzed by methionine adenosyltransferase. L methione is taken up from the environment through a complex reaction coupled transport and then proceeds too synthesize the s adenosylmethionine through a adenosylmethionine synthase. S-adenosylmethionine then interacts with a hydrogen ion through an adenosylmethionine decarboxylase resulting in a carbon dioxide and a S-adenosyl 3-methioninamine. This compound interacts with a putrescine through a spermidine synthase resulting in a spermidine, a hydrogen ion and a S-methyl-5'-thioadenosine. The latter compound is degraded by interacting with a water molecule through a 5' methylthioadenosine nucleosidase resulting in an adenine and a S-methylthioribose which is then release into the environment